Reactions with no subsystem in Ochrobactrum anthropi (strain ATCC 49188 / DSM 6882 / NCTC 12168) (part 2 of 5)
Subsystem of Path2Models BMID000000140709, a genome-scale metabolic model of Ochrobactrum anthropi (strain ATCC 49188 / DSM 6882 / NCTC 12168). It holds 775 reactions and 584 genes.

reaction | equation | compartment | EC | gene rule | PMID
MNXR23894_i | H(+) + a cis-vaccen-2-enoyl-[acp] + NADPH <-> a cis-vaccenoyl-[acp] + NADP(+) | intracellular | - | - | -
MNXR37890_i | H(+) + cis-vaccenate + holo-[acyl-carrier protein] <-> a cis-vaccenoyl-[acp] + H2O | intracellular | 3.1.2.14 | - | -
MNXR23892_i | H(+) + a 3-oxo-cis-vaccenoyl-[acp] + NADPH <-> a (R)-3-hydroxy-cis-vaccenoyl-[acp] + NADP(+) | intracellular | 1.1.1.100 | - | -
MNXR23893_i | a (R)-3-hydroxy-cis-vaccenoyl-[acp] <-> a cis-vaccen-2-enoyl-[acp] + H2O | intracellular | 4.2.1.59 | - | -
RXN-14023 | glycolaldehyde + H(+) + NADPH <-> ethylene glycol + NADP(+) | intracellular | - | MetaCyc_GJIT_4869_MONOMER or MetaCyc_GJIT_2887_MONOMER or MetaCyc_GJIT_3531_MONOMER or MetaCyc_GJIT_3846_MONOMER or MetaCyc_GJIT_3946_MONOMER or MetaCyc_GJIT_4463_MONOMER or MetaCyc_GJIT_274_MONOMER or MetaCyc_GJIT_280_MONOMER or MetaCyc_GJIT_881_MONOMER or MetaCyc_GJIT_1310_MONOMER or MetaCyc_GJIT_1350_MONOMER or MetaCyc_GJIT_1485_MONOMER | -
MNXR5632_i | H(+) + oxalatosuccinate(3-) + NADPH <-> D-threo-isocitrate(3-) + NADP(+) | intracellular | 1.1.1.-, 1.1.1.42 | MetaCyc_GJIT_2028_MONOMER | -
MNXR444_i | H2O + cis-aconitate(3-) <-> D-threo-isocitrate(3-) | intracellular | 4.2.1.3 | MetaCyc_GJIT_107_MONOMER | -
RXN-14047 | citrate <-> D-threo-isocitrate(3-) | intracellular | - | MetaCyc_GJIT_107_MONOMER | -
MNXR3069_i | D-threo-isocitrate(3-) + NADP(+) <-> CO(2) + 2-oxoglutarate + NADPH | intracellular | 1.1.1.42 | MetaCyc_GJIT_2028_MONOMER | -
MNXR62060_i | CO(2) + succinate(2-) + peptide-3-hydroxy-L-aspartate <-> a [protein]-L-aspartate + 2-oxoglutarate + dioxygen | intracellular | 1.14.11.16 | MetaCyc_GJIT_1640_MONOMER | -
MNXR9562_i: 2-oxoglutarate:oxygen oxidoreductase (decarboxylating, ethylene-forming) | 2 H(+) + 2-oxoglutarate + dioxygen <-> 3 CO(2) + H2O + ethene | intracellular | 1.13.12.19 | - | -
MNXR62395_i | H(+) + acetyl-CoA(4-) + malonyl-CoA <-> CoA + CO(2) + acetoacetyl-CoA | intracellular | 2.3.1.194 | MetaCyc_GJIT_38_MONOMER | -
MNXR64155_i | acetoacetate + succinyl-CoA <-> succinate(2-) + acetoacetyl-CoA | intracellular | 2.8.3.5 | MetaCyc_GJIT_3784_MONOMER | -
MNXR61848_i | diphosphate(3-) + AMP + acetoacetyl-CoA <-> CoA + acetoacetate + ATP | intracellular | 6.2.1.16 | MetaCyc_GJIT_38_MONOMER | -
MNXR61626_i | H(+) + NADPH + acetoacetyl-CoA <-> (S)-3-hydroxybutanoyl-CoA(4-) + NADP(+) | intracellular | 1.1.1.157 | MetaCyc_GJIT_4787_MONOMER or MetaCyc_GJIT_1021_MONOMER | -
MNXR62429_i | H(+) + NADH(2-) + acetoacetyl-CoA <-> (S)-3-hydroxybutanoyl-CoA(4-) + NAD(+) | intracellular | 1.1.1.35 | MetaCyc_GJIT_2975_MONOMER or MetaCyc_GJIT_4084_MONOMER or MetaCyc_GJIT_4096_MONOMER | -
MNXR2968_i: L-Histidinol:NAD+ oxidoreductase | 3 H(+) + 2 NADH(2-) + L-histidine zwitterion <-> L-histidinol(1+) + H2O + 2 NAD(+) | intracellular | 1.1.1.23 | Oant_0326 or Oant_3581 or MetaCyc_GJIT_3641_MONOMER or MetaCyc_GJIT_330_MONOMER | -
MNXR23954_i | H(+) + NADH(2-) + a trans hexadecenoyl-[acp] <-> a palmitoyl-[acp] + NAD(+) | intracellular | 1.3.1.9 | - | -
MNXR63788_i | H(+) + a palmitoyl-[acp] + malonyl-CoA <-> a 3-oxo-stearoyl-[acp] + CoA + CO(2) | intracellular | 2.3.1.41 | MetaCyc_GJIT_2870_MONOMER or MetaCyc_GJIT_2566_MONOMER | -
MNXR23932_i | H(+) + a 3-oxo-stearoyl-[acp] + NADPH <-> a (R)-3-hydroxystearoyl-[acp] + NADP(+) | intracellular | 1.1.1.100 | - | -
MNXR23933_i | a trans-octadec-2-enoyl-[acp] + H2O <-> a (R)-3-hydroxystearoyl-[acp] | intracellular | 4.2.1.59 | - | -
MNXR1609_i: 2-dehydro-D-gluconate:NADP+ 2-oxidoreductase | H(+) + NADPH + 2,5-didehydro-D-gluconate <-> NADP(+) + 2-dehydro-D-gluconate | intracellular | 1.1.1.274 | MetaCyc_GJIT_3066_MONOMER | -
MNXR32099_i | H(+) + NADPH + precorrin-6A <-> NADP(+) + precorrin-6B | intracellular | 1.3.1.54 | MetaCyc_GJIT_1917_MONOMER | -
MNXR6719_i | H(+) + NADPH + 5-dehydro-D-gluconate <-> L-idonate + NADP(+) | intracellular | 1.1.1.128, 1.1.1.264 | MetaCyc_GJIT_4160_MONOMER | -
RXN0-7021 | 2-dehydro-L-idonate + NADPH + H(+) <-> L-idonate + NADP(+) | intracellular | - | MetaCyc_GJIT_741_MONOMER | -
MNXR7463_i: Hg:NADP+ oxidoreductase | H(+) + mercury(0) + NADP(+) <-> Hg(2+) + NADPH | intracellular | 1.16.1.1 | MetaCyc_GJIT_3219_MONOMER | -
MNXR20754_i | H(+) + phenylmercury acetate <-> Hg(2+) + benzene + acetate | intracellular | 4.99.1.2 | MetaCyc_GJIT_3219_MONOMER | -
MNXR1171_i: citrate oxaloacetate-lyase (forming acetate from the pro-S carboxymethyl group of citrate) | citrate <-> acetate + oxaloacetate | intracellular | 4.1.3.6 | Oant_3299 or Oant_2042 or Oant_2102 or Oant_2103 or MetaCyc_GJIT_3359_MONOMER | -
MNXR15807_i: O3-acetyl-L-serine:thiosulfate 2-amino-2-carboxyethyltransferase (reducing, L-cysteine-forming) | H(+) + thioredoxin + trioxidosulfanidosulfate(1-) + O-acetyl-L-serine zwitterion <-> thioredoxin disulfide + acetate + L-cysteine zwitterion + HSO(3)(-) | intracellular | 2.5.1.47, 2.5.1.49, 4.2.99.8 | Oant_0655 or Oant_1015 or Oant_2140 or Oant_2492 | -
MNXR20224_i | acetate + ATP + a [citrate-lyase] (thiol form) <-> diphosphate(3-) + AMP + a [citrate-lyase] (acetyl form) | intracellular | 6.2.1.22 | - | -
MNXR19391_i | S-acetylphosphopantotheine(2-) + a [citrate-lyase] (thiol form) <-> D-pantetheine 4'-phosphate + a [citrate-lyase] (acetyl form) | intracellular | 2.3.1.49 | - | -
MNXR20227_i | 6 H2O + a [citrate-lyase] (acetyl form) <-> 6 acetate + a [citrate-lyase] (thiol form) | intracellular | 3.1.2.16 | - | -
MNXR20229_i | citrate + a [citrate-lyase] (acetyl form) <-> a [citrate-lyase] (citryl form) + acetate | intracellular | 2.8.3.10 | MetaCyc_GJIT_3359_MONOMER | -
MNXR20228_i | oxaloacetate + a [citrate-lyase] (acetyl form) <-> a [citrate-lyase] (citryl form) | intracellular | 4.1.3.34 | MetaCyc_GJIT_3359_MONOMER | -
MNXR15376_i: O3-Acetyl-L-serine acetate-lyase (adding hydrogen sulfide) | 2 H(+) + acetate + L-selenocysteine zwitterion <-> H(+) + O-acetyl-L-serine zwitterion + hydrogen selenide | intracellular | 2.5.1.47 | MetaCyc_GJIT_1023_MONOMER or MetaCyc_GJIT_2178_MONOMER | -
MNXR32316_i | H(+) + S-adenosyl-L-homocysteine + acetate + precorrin-6A <-> precorrin-5(8-) + S-adenosyl-L-methionine + H2O | intracellular | 2.1.1.152 | - | -
RXN-13826 | precorrin-7: C44H52N4O14 + S-adenosyl-L-methionine <-> precorrin-8X(7-) + S-adenosyl-L-homocysteine + 2 H(+) | intracellular | - | MetaCyc_GJIT_1931_MONOMER | -
RXN-13824 | precorrin-6B + S-adenosyl-L-methionine <-> precorrin-7: C44H52N4O14 + S-adenosyl-L-homocysteine + CO(2) + 3 H(+) | intracellular | - | MetaCyc_GJIT_1931_MONOMER | -
MNXR49860_i | H(+) + S-adenosyl-L-homocysteine + 5'-deoxyadenosine + L-methionine zwitterion + an unsulfurated sulfur acceptor + 2-methylthio-N-6-isopentyl adenosine-37 tRNA <-> 2 S-adenosyl-L-methionine + N-6-isopentyl adenosine-37 tRNA + S-sulfanyl-[acceptor] | intracellular | 2.8.1.- | MetaCyc_GJIT_765_MONOMER | -
MNXR49040_i | H(+) + biotin + 2 5'-deoxyadenosine + 2 L-methionine zwitterion + an unsulfurated sulfur acceptor <-> dethiobiotin(1-) + 2 S-adenosyl-L-methionine + S-sulfanyl-[acceptor] | intracellular | 2.8.1.6 | MetaCyc_GJIT_2874_MONOMER | -
MNXR57578_i | 2 H(+) + 2-iminoacetate + 5'-deoxyadenosine + L-methionine zwitterion + 4-methylphenol + an oxidized electron acceptor <-> S-adenosyl-L-methionine + AH2 + L-tyrosine zwitterion | intracellular | 4.1.99.19 | - | -
MNXR57817_i: hydrogen:(acceptor) oxidoreductase | AH2 <-> an oxidized electron acceptor + H2 | intracellular | 1.12.1.2, 1.12.2.1, 1.12.99.6 | - | -
MNXR56597_i: (R)-2-hydroxy-acid:acceptor 2-oxidoreductase | pyruvate + AH2 <-> (R)-lactate + an oxidized electron acceptor | intracellular | 1.1.99.6 | MetaCyc_GJIT_4912_MONOMER or MetaCyc_GJIT_3808_MONOMER or MetaCyc_GJIT_10_MONOMER or MetaCyc_GJIT_1403_MONOMER | -
MNXR63676_i | AH2 + benzoylsuccinyl-CoA <-> 2-carboxymethyl-3-hydroxyphenylpropionyl-CoA + an oxidized electron acceptor | intracellular | - | MetaCyc_GJIT_2975_MONOMER or MetaCyc_GJIT_4084_MONOMER or MetaCyc_GJIT_4096_MONOMER | -
MNXR63289_i | H(+) + 2-acetyllactate + an oxidized electron acceptor <-> CO(2) + butane-2,3-dione + AH2 | intracellular | - | - | -
MNXR62255_i | 2 H(+) + ascorbate + an oxidized electron acceptor <-> AH2 + Ascorbate radical | intracellular | - | - | -
MNXR56309_i: NADH:acceptor oxidoreductase | H(+) + NADH(2-) + an oxidized electron acceptor <-> AH2 + NAD(+) | intracellular | 1.6.99.3, 1.6.99.5 | MetaCyc_GJIT_3591_MONOMER or MetaCyc_GJIT_2454_MONOMER or MetaCyc_GJIT_2455_MONOMER or MetaCyc_GJIT_2459_MONOMER or MetaCyc_GJIT_2461_MONOMER or MetaCyc_GJIT_2462_MONOMER or MetaCyc_GJIT_2463_MONOMER or MetaCyc_GJIT_2466_MONOMER or MetaCyc_GJIT_2319_MONOMER or MetaCyc_GJIT_2453_MONOMER or MetaCyc_GJIT_2456_MONOMER or MetaCyc_GJIT_2460_MONOMER or MetaCyc_GJIT_2467_MONOMER or MetaCyc_GJIT_2458_MONOMER or MetaCyc_GJIT_2465_MONOMER | -
MNXR62000_i | pyruvate + AH2 <-> (S)-lactate + an oxidized electron acceptor | intracellular | - | MetaCyc_GJIT_2951_MONOMER | -
MNXR63425_i | 4 H(+) + 2 4-hydroxy-1-pyrroline-2-carboxylate + AH2 <-> 2 cis-4-hydroxy-D-proline zwitterion + an oxidized electron acceptor | intracellular | 1.5.1.- | - | -
MNXR58298_i | H2O + carbon monoxide + an oxidized electron acceptor <-> CO(2) + AH2 | intracellular | 1.2.99.2 | MetaCyc_GJIT_374_MONOMER | -
MNXR62680_i | AH2 + (2E)-3-[(3aS,4S,5R,7aS)-5-hydroxy-7a-methyl-1-oxo-octahydro-1H-inden-4-yl]prop-2-enoyl-CoA <-> 5-hydroxy-3-[(3aS,4S,5R,7aS)-7a-methyl-1,5-dioxo-octahydro-1H-inden-4-yl]propanoyl-CoA + an oxidized electron acceptor | intracellular | 1.3.99.- | - | -
MNXR22342_i | H(+) + NADPH + 3-[(3aS,4S,7aS)-7a-methyl-1,5-dioxo-octahydro-1H-inden-4-yl]propanoyl-CoA <-> 5-hydroxy-3-[(3aS,4S,5R,7aS)-7a-methyl-1,5-dioxo-octahydro-1H-inden-4-yl]propanoyl-CoA + NADP(+) | intracellular | 1.1.1.145 | - | -
MNXR37828_i | 3 H(+) + NADP(+) + divinyl protochlorophyllide a <-> NADPH + 131-oxo-magnesium-protoporphyrin IX 13-monomethyl ester | intracellular | 1.14.13.- | - | -
MNXR37827_i | 3 H(+) + NADP(+) + 131-oxo-magnesium-protoporphyrin IX 13-monomethyl ester <-> NADPH + 131-hydroxy-magnesium-protoporphyrin IX 13-monomethyl ester | intracellular | 1.14.13.- | - | -
MNXR52397_i | H2O + NADPH + magnesium-protoporphyrin IX 13-monomethyl ester <-> 3 H(+) + NADP(+) + 131-hydroxy-magnesium-protoporphyrin IX 13-monomethyl ester | intracellular | 1.14.13.- | - | -
MNXR3146_i | H(+) + (S)-2-hydroxy-2-ethyl-3-oxobutanoate + NADPH <-> (2R,3R)-2,3-dihydroxy-3-methylpentanoate + NADP(+) | intracellular | 1.1.1.86 | MetaCyc_GJIT_1843_MONOMER | -
RXN-14014 | (4S)-4-hydroxy-2,3,4,5-tetrahydro-(2S)-dipicolinate + NADPH + H(+) <-> (S)-2,3,4,5-tetrahydrodipicolinate(2-) + NADP(+) + H2O | intracellular | - | MetaCyc_GJIT_1356_MONOMER | -
MNXR1262_i | H(+) + cobalt-precorrin-6A + NADPH <-> cobalt-precorrin-6B + NADP(+) | intracellular | - | MetaCyc_GJIT_1917_MONOMER | -
MNXR17541_i | H(+) + S-adenosyl-L-homocysteine + cobalt-precorrin-7 <-> S-adenosyl-L-methionine + cobalt-precorrin-6B | intracellular | 2.1.1.- | - | -
MNXR9219_i | 2 H(+) + S-adenosyl-L-methionine + cobalt-precorrin-7 <-> CO(2) + S-adenosyl-L-homocysteine + cobalt-precorrin-8x | intracellular | 2.1.1.196 | - | -
MNXR37818_i | cobalt-precorrin-8x <-> cobyrinate | intracellular | - | MetaCyc_GJIT_1929_MONOMER | -
MNXR37815_i | H(+) + S-adenosyl-L-homocysteine + cobalt-precorrin-3 <-> S-adenosyl-L-methionine + cobalt-precorrin-2 | intracellular | 2.1.1.151 | MetaCyc_GJIT_1928_MONOMER | -
MNXR63613_i | 4 H(+) + cobalt-precorrin-2 <-> precorrin-2(7-) + Co(2+) | intracellular | 4.99.1.3 | - | -
MNXR4115_i | H(+) + precorrin-3A(7-) + S-adenosyl-L-homocysteine <-> S-adenosyl-L-methionine + precorrin-2(7-) | intracellular | 2.1.1.130 | MetaCyc_GJIT_1928_MONOMER | -
MNXR710_i | H(+) + S-adenosyl-L-homocysteine + menaquinol-8 <-> S-adenosyl-L-methionine + 2-demethylmenaquinol-8 | intracellular | 2.1.1.163 | MetaCyc_GJIT_4216_MONOMER or MetaCyc_GJIT_1342_MONOMER | -
MNXR441_i: S-adenosyl-L-methionine:(E)-prop-1-ene-1,2,3-tricarboxylate 2'-O-methyltransferase | trans-aconitate(3-) + S-adenosyl-L-methionine <-> S-adenosyl-L-homocysteine + (2E)-3-(methoxycarbonyl)pent-2-enedioate(2-) | intracellular | 2.1.1.144 | MetaCyc_GJIT_1747_MONOMER | -
MNXR59168_i: S-adenosyl-L-methionine:tRNA 5-methylaminomethyl-2-thiouridine methyltransferase | H(+) + S-adenosyl-L-homocysteine + tRNA containing 5-methylaminomethyl-2-thiouridylate <-> S-adenosyl-L-methionine + a tRNA containing 5-aminomethyl-2-thiouridine | intracellular | 2.1.1.61 | MetaCyc_GJIT_1603_MONOMER | -
MNXR62389_i | S-adenosyl-L-homocysteine + malonyl-CoA methyl ester <-> S-adenosyl-L-methionine + malonyl-CoA | intracellular | 2.1.1.197 | - | -
MNXR61852_i | H(+) + ADP + phosphate + malonyl-CoA <-> acetyl-CoA(4-) + ATP + bicarbonate | intracellular | 6.4.1.2 | MetaCyc_GJIT_820_MONOMER or MetaCyc_GJIT_914_MONOMER or MetaCyc_GJIT_2315_MONOMER or MetaCyc_GJIT_2316_MONOMER | -
MNXR20175_i | H(+) + a carboxylated-biotinylated [BCCP dimer] + ADP + phosphate <-> ATP + bicarbonate + a biotinylated [BCCP dimer] | intracellular | 6.3.4.14 | MetaCyc_GJIT_2316_MONOMER | -
MNXR6776_i | oxaloacetate + phosphate <-> bicarbonate + phosphoenolpyruvate | intracellular | 4.1.1.31 | - | -
MNXR62080_i | H(+) + ADP + phosphate + (S)-methylmalonyl-CoA <-> ATP + bicarbonate + propanoyl-CoA | intracellular | 6.4.1.3 | MetaCyc_GJIT_40_MONOMER | -
MNXR1067_i: R07641 | 2 H(+) + carbamoyl phosphate(2-) + 2 ADP + phosphate <-> NH4(+) + 2 ATP + bicarbonate | intracellular | 6.3.4.16, 6.3.5.5 | MetaCyc_GJIT_41_MONOMER or MetaCyc_GJIT_1706_MONOMER or MetaCyc_GJIT_1710_MONOMER or MetaCyc_GJIT_2038_MONOMER | -
MNXR61460_i | H(+) + NADH(2-) + bicarbonate + propanoyl-CoA <-> CoA + H2O + 2-methyl-3-oxopropanoate + NAD(+) | intracellular | 1.2.1.27 | MetaCyc_GJIT_1084_MONOMER | -
MNXR23952_i | H(+) + NADH(2-) + a trans dodec-2-enoyl-[acp] <-> a dodecanoyl-[acp] + NAD(+) | intracellular | 1.3.1.9 | - | -
MNXR37884_i | CO(2) + a 3-oxo-myristoyl-[acp] + holo-[acyl-carrier protein] <-> a dodecanoyl-[acp] + a malonyl-[acp] | intracellular | 2.3.1.41 | - | -
MNXR64084_i | a cis-delta15-C34:1-[acp] + a malonyl-[acp] <-> a cis-delta17-3-oxo-C36:1-[acp] + CO(2) + holo-[acyl-carrier protein] | intracellular | 2.3.1.41 | MetaCyc_GJIT_2870_MONOMER or MetaCyc_GJIT_2566_MONOMER | -
MNXR38095_i | UDP-N-acetyl-alpha-D-glucosamine(2-) + an (3R)-3-hydroxymyristoyl-[acp] <-> UDP-3-O-[(3R)-3-hydroxytetradecanoyl]-N-acetyl-alpha-D-glucosamine + holo-[acyl-carrier protein] | intracellular | 2.3.1.129 | MetaCyc_GJIT_2075_MONOMER | -
MNXR37414_i | H(+) + a pimelyl-[acp] + L-alanine zwitterion <-> 8-amino-7-oxononanoic acid zwitterion + CO(2) + holo-[acyl-carrier protein] | intracellular | 2.3.1.47 | MetaCyc_GJIT_2873_MONOMER | -
MNXR37315_i | a 3-oxo-cis-Δ7-tetradecenoyl-[acp] + CO(2) + holo-[acyl-carrier protein] <-> a cis-Δ5-dodecenoyl-[acp] + a malonyl-[acp] | intracellular | 2.3.1.41 | MetaCyc_GJIT_2870_MONOMER or MetaCyc_GJIT_2566_MONOMER | -
MNXR24132_i | H(+) + a trans-Δ3-cis-Δ5-dodecenoyl-[acp] + NADPH <-> a cis-Δ5-dodecenoyl-[acp] + NADP(+) | intracellular | 1.3.1.10 | - | -
MNXR2261_i: reduced-riboflavin:NADP+ oxidoreductase | 2 H(+) + riboflavin + NADPH <-> H(+) + reduced riboflavin + NADP(+) | intracellular | 1.5.1.30, 1.5.1.41 | MetaCyc_GJIT_3077_MONOMER or MetaCyc_GJIT_4072_MONOMER | -
MNXR63197_i | H(+) + 3-oxo-3-phenylpropionyl-CoA + NADPH <-> 3-hydroxy-3-phenylpropionyl-CoA + NADP(+) | intracellular | - | - | -
MNXR22491_i | H2O + (E)-cinnamoyl-CoA(4-) <-> 3-hydroxy-3-phenylpropionyl-CoA | intracellular | - | - | -
MNXR23882_i | H(+) + NADPH + a 3-oxo-palmitoyl-[acp] <-> an (R)-3-hydroxypalmitoyl-[acp] + NADP(+) | intracellular | 1.1.1.100 | - | -
MNXR20008_i | H2O + a trans hexadecenoyl-[acp] <-> an (R)-3-hydroxypalmitoyl-[acp] | intracellular | 4.2.1.59 | - | -
MNXR23878_i | H(+) + NADPH + a 3-oxo-myristoyl-[acp] <-> NADP(+) + an (3R)-3-hydroxymyristoyl-[acp] | intracellular | 1.1.1.100 | - | -
MNXR23879_i | H2O + a trans tetradec-2-enoyl-[acp] <-> an (3R)-3-hydroxymyristoyl-[acp] | intracellular | 4.2.1.59 | MetaCyc_GJIT_2074_MONOMER | -
MNXR38093_i | H(+) + UDP-2,3-bis(3-hydroxytetradecanoyl)-D-glucosamine(2-) + holo-[acyl-carrier protein] <-> UDP-3-O-[(3R)-3-hydroxytetradecanoyl]-D-glucosamine(1-) + an (3R)-3-hydroxymyristoyl-[acp] | intracellular | 2.3.1.191 | MetaCyc_GJIT_2073_MONOMER | -
MNXR23874_i | H(+) + NADPH + a 3-oxo-dodecanoyl-[acp] <-> a (R)-3-hydroxydodecanoyl-[acp] + NADP(+) | intracellular | 1.1.1.100 | - | -
MNXR23875_i | H2O + a trans dodec-2-enoyl-[acp] <-> a (R)-3-hydroxydodecanoyl-[acp] | intracellular | 4.2.1.59 | - | -
MNXR23871_i | H(+) + NADPH + a 3-oxo-decanoyl-[acp] <-> NADP(+) + an (R)-3-hydroxydecanoyl-[acp] | intracellular | 1.1.1.100 | - | -
MNXR20342_i | H2O + a trans-Δ2-decenoyl-[acp] <-> an (R)-3-hydroxydecanoyl-[acp] | intracellular | 4.2.1.59 | - | -
MNXR23868_i | H(+) + NADPH + a 3-oxo-octanoyl-[acp] <-> a (R)-3-hydroxyoctanoyl-[acp] + NADP(+) | intracellular | 1.1.1.100 | - | -
MNXR20007_i | H2O + a trans oct-2-enoyl-[acp] <-> a (R)-3-hydroxyoctanoyl-[acp] | intracellular | 4.2.1.59 | - | -
MNXR23861_i | H(+) + NADPH + an acetoacetyl-[acp] <-> NADP(+) + a (R)-3-hydroxybutanoyl-[acp] | intracellular | 1.1.1.100 | - | -
MNXR20006_i | H2O + a crotonyl-[acp] <-> a (R)-3-hydroxybutanoyl-[acp] | intracellular | 4.2.1.59 | - | -
MNXR23864_i | H(+) + NADPH + a 3-oxo-hexanoyl-[acp] <-> an (R)-3-hydroxyhexanoyl-[acp] + NADP(+) | intracellular | 1.1.1.100 | - | -
MNXR23865_i | H2O + a trans hex-2-enoyl-[acp] <-> an (R)-3-hydroxyhexanoyl-[acp] | intracellular | 4.2.1.59 | - | -
MNXR63636_i | H(+) + NADPH + succinyl-CoA <-> CoA + 4-oxobutanoate + NADP(+) | intracellular | 1.2.1.76 | MetaCyc_GJIT_1292_MONOMER | -
MNXR8594_i: L-aspartate:NADP+ oxidoreductase (deaminating) | H2O + L-aspartate(1-) + NADP(+) <-> H(+) + NH4(+) + oxaloacetate + NADPH | intracellular | 1.4.1.21 | MetaCyc_GJIT_4469_MONOMER | -
MNXR37072_i | H2O + cystine zwitterion <-> NH4(+) + pyruvate + 3-disulfanyl-L-alanine zwitterion | intracellular | 4.4.1.- | MetaCyc_GJIT_404_MONOMER | -
RXN-14033 | alpha-aminobutyric acid + H2O <-> 2-oxobutanoate + NH4(+) + 2 H(+) | intracellular | - | MetaCyc_GJIT_404_MONOMER | -
MNXR5580_i | NH4(+) + 2-oxobutanoate <-> L-homoserine zwitterion | intracellular | 4.4.1.1 | MetaCyc_GJIT_404_MONOMER | -
MNXR61980_i | CoA + O-succinyl-L-homoserinate(1-) <-> L-homoserine zwitterion + succinyl-CoA | intracellular | 2.3.1.46 | MetaCyc_GJIT_3549_MONOMER | -
MNXR64188_i | H(+) + CoA + succinate(2-) + GTP <-> GDP(2-) + phosphate + succinyl-CoA | intracellular | 6.2.1.4 | MetaCyc_GJIT_940_MONOMER | -
MNXR61630_i | 3-oxo monocarboxylic acid + succinyl-CoA <-> 3-oxo-fatty acyl-CoA(4-) + succinate(2-) | intracellular | 2.8.3.5 | MetaCyc_GJIT_3784_MONOMER | -
MNXR61444_i | H(+) + NADH(2-) + 3-oxo-fatty acyl-CoA(4-) <-> a (3S)-3-hydroxyacyl-CoA + NAD(+) | intracellular | 1.1.1.211, 1.1.1.35 | MetaCyc_GJIT_2975_MONOMER or MetaCyc_GJIT_4084_MONOMER or MetaCyc_GJIT_4096_MONOMER or MetaCyc_GJIT_4787_MONOMER | -
MNXR20333_i | H2O + a trans-2-enoyl-CoA <-> a (3S)-3-hydroxyacyl-CoA | intracellular | 4.2.1.17, 4.2.1.74 | MetaCyc_GJIT_4081_MONOMER or MetaCyc_GJIT_43_MONOMER or MetaCyc_GJIT_533_MONOMER or MetaCyc_GJIT_722_MONOMER or MetaCyc_GJIT_880_MONOMER | -
MNXR20609_i | a (3R)-3-hydroxyacyl-CoA <-> a (3S)-3-hydroxyacyl-CoA | intracellular | 5.1.2.3 | MetaCyc_GJIT_4096_MONOMER | -
MNXR23951_i | H(+) + NADH(2-) + a trans-Δ2-decenoyl-[acp] <-> a decanoyl-[acp] + NAD(+) | intracellular | 1.3.1.9 | - | -
MNXR37883_i | CO(2) + a 3-oxo-dodecanoyl-[acp] + holo-[acyl-carrier protein] <-> a decanoyl-[acp] + a malonyl-[acp] | intracellular | 2.3.1.41 | - | -
MNXR63795_i | H(+) + a decanoyl-[acp] + malonyl-CoA <-> CoA + CO(2) + a 3-oxo-dodecanoyl-[acp] | intracellular | 2.3.1.41 | MetaCyc_GJIT_2870_MONOMER or MetaCyc_GJIT_2566_MONOMER | -
MNXR20554_i | (S)-3-methyl-2-oxovalerate + an [apo BCAA dehydrogenase E2 protein] N6-lipoyl-L-lysine <-> [lipoamide acyltransferase] N6-S-[2-methylbutanoyl]dihydrolipoyl-L-lysine + CO(2) | intracellular | 1.2.4.4 | MetaCyc_GJIT_3613_MONOMER or MetaCyc_GJIT_4181_MONOMER or MetaCyc_GJIT_3611_MONOMER | -
MNXR37192_i | 2-methylbutanoyl-CoA + an [apo BCAA dehydrogenase E2 protein] N6-dihydrolipoyl-L-lysine <-> [lipoamide acyltransferase] N6-S-[2-methylbutanoyl]dihydrolipoyl-L-lysine + CoA | intracellular | 2.3.1.168 | - | -
MNXR61463_i | H(+) + 3-methyl-2-oxobutanoate + an [apo BCAA dehydrogenase E2 protein] N6-lipoyl-L-lysine <-> an [apo BCAA dehydrogenase E2 protein] N6-S-[2-methylpropanoyl]dihydrolipoyl-L-lysine + CO(2) | intracellular | 1.2.4.4 | MetaCyc_GJIT_3611_MONOMER | -
MNXR19382_i | isobutyryl-CoA + an [apo BCAA dehydrogenase E2 protein] N6-dihydrolipoyl-L-lysine <-> an [apo BCAA dehydrogenase E2 protein] N6-S-[2-methylpropanoyl]dihydrolipoyl-L-lysine + CoA | intracellular | 2.3.1.168 | - | -
MNXR61836_i | H(+) + glycine + succinyl-CoA <-> CoA + CO(2) + 5-aminolevulinate | intracellular | 2.3.1.37 | MetaCyc_GJIT_418_MONOMER | -
MNXR16285_i: N-carbamoyl-L-amino acid amidohydrolase | CO(2) + NH4(+) + an L-amino acid <-> N-carbamoyl-L-amino acid + H2O | intracellular | 3.5.1.87 | MetaCyc_GJIT_354_MONOMER | -
MNXR55115_i | H(+) + H(+) + 3-ureido-isobutyrate + H2O <-> CO(2) + NH4(+) + (R)-3-aminoisobutyric acid zwitterion | intracellular | 3.5.1.6 | - | -
MNXR22886_i | H(+) + 3-methyl-2-oxobutanoate <-> CO(2) + isobutyraldehyde | intracellular | 4.1.1.72 | - | -
MNXR22890_i | H(+) + NADH(2-) + isobutyraldehyde <-> isobutanol + NAD(+) | intracellular | 1.1.1.1 | MetaCyc_GJIT_3642_MONOMER or MetaCyc_GJIT_3665_MONOMER or MetaCyc_GJIT_3694_MONOMER or MetaCyc_GJIT_3913_MONOMER or MetaCyc_GJIT_3967_MONOMER or MetaCyc_GJIT_4160_MONOMER or MetaCyc_GJIT_275_MONOMER or MetaCyc_GJIT_1086_MONOMER or MetaCyc_GJIT_1373_MONOMER or MetaCyc_GJIT_2417_MONOMER | -
MNXR23950_i | H(+) + NADH(2-) + a trans oct-2-enoyl-[acp] <-> an octanoyl-[acp] + NAD(+) | intracellular | 1.3.1.9 | - | -
MNXR63794_i | H(+) + an octanoyl-[acp] + malonyl-CoA <-> CoA + CO(2) + a 3-oxo-decanoyl-[acp] | intracellular | 2.3.1.41 | MetaCyc_GJIT_2870_MONOMER or MetaCyc_GJIT_2566_MONOMER | -
MNXR37882_i | CO(2) + a 3-oxo-decanoyl-[acp] + holo-[acyl-carrier protein] <-> an octanoyl-[acp] + a malonyl-[acp] | intracellular | 2.3.1.41 | - | -
MNXR64009_i | a cis-delta17-C36:1-[acp] + a malonyl-[acp] <-> a cis-delta19-3-oxo-C38:1-[acp] + CO(2) + holo-[acyl-carrier protein] | intracellular | 2.3.1.41 | MetaCyc_GJIT_2870_MONOMER or MetaCyc_GJIT_2566_MONOMER | -
MNXR64020_i | a cis-delta11-3-oxo-C30:1-[acp] + CO(2) + holo-[acyl-carrier protein] <-> a cis-delta9-C28:1-[acp] + a malonyl-[acp] | intracellular | 2.3.1.41 | MetaCyc_GJIT_2870_MONOMER or MetaCyc_GJIT_2566_MONOMER | -
MNXR64045_i | a cis-delta5-C24:1-[acp] + a malonyl-[acp] <-> a cis-delta7-3-oxo-C26:1-[acp] + CO(2) + holo-[acyl-carrier protein] | intracellular | 2.3.1.41 | MetaCyc_GJIT_2870_MONOMER or MetaCyc_GJIT_2566_MONOMER | -
MNXR64034_i | a cis-delta11-C30:1-[acp] + a malonyl-[acp] <-> a cis-delta13-3-oxo-C32:1-[acp] + CO(2) + holo-[acyl-carrier protein] | intracellular | 2.3.1.41 | MetaCyc_GJIT_2870_MONOMER or MetaCyc_GJIT_2566_MONOMER | -
MNXR64047_i | a cis-delta13-C32:1-[acp] + a malonyl-[acp] <-> a cis-delta15-3-oxo-C34:1-[acp] + CO(2) + holo-[acyl-carrier protein] | intracellular | 2.3.1.41 | MetaCyc_GJIT_2870_MONOMER or MetaCyc_GJIT_2566_MONOMER | -
MNXR64038_i | a cis-docos-3-enoyl-[acp] + a malonyl-[acp] <-> a cis-delta5-3-oxo-C24:1-[acp] + CO(2) + holo-[acyl-carrier protein] | intracellular | 2.3.1.41 | MetaCyc_GJIT_2870_MONOMER or MetaCyc_GJIT_2566_MONOMER | -
MNXR37881_i | CO(2) + a 3-oxo-octanoyl-[acp] + holo-[acyl-carrier protein] <-> a malonyl-[acp] + a hexanoyl-[acp] | intracellular | 2.3.1.41 | - | -
MNXR24531_i | CoA + CO(2) + a 3-oxo-behenoyl-[acp] <-> icosanoyl-CoA(4-) + a malonyl-[acp] | intracellular | 2.3.1.41 | MetaCyc_GJIT_747_MONOMER or MetaCyc_GJIT_2870_MONOMER or MetaCyc_GJIT_2566_MONOMER | -
MNXR61508_i | CO(2) + a 3-oxoacyl-[acp] + holo-[acyl-carrier protein] <-> a malonyl-[acp] + acyl-[acyl-carrier protein] | intracellular | 2.3.1.41 | MetaCyc_GJIT_2870_MONOMER or MetaCyc_GJIT_2566_MONOMER | -
MNXR47463_i | CO(2) + an acetoacetyl-[acp] + holo-[acyl-carrier protein] <-> acetyl-[acyl-carrier protein] + a malonyl-[acp] | intracellular | 2.3.1.41 | MetaCyc_GJIT_747_MONOMER or MetaCyc_GJIT_2415_MONOMER or MetaCyc_GJIT_2416_MONOMER | -
MNXR64018_i | a cis-delta19-C38:1-[acp] + a malonyl-[acp] <-> a cis-delta21-3-oxo-C40:1-[acp] + CO(2) + holo-[acyl-carrier protein] | intracellular | 2.3.1.41 | - | -
RXN3O-1803 | a palmitoyl-[acp] + a malonyl-[acp] <-> a 3-oxo-stearoyl-[acp] + CO(2) + holo-[acyl-carrier protein] | intracellular | - | - | -
MNXR37880_i | CO(2) + a 3-oxo-hexanoyl-[acp] + holo-[acyl-carrier protein] <-> a butyryl-[acp] + a malonyl-[acp] | intracellular | 2.3.1.41 | - | -
MNXR23948_i | H(+) + NADH(2-) + a crotonyl-[acp] <-> a butyryl-[acp] + NAD(+) | intracellular | 1.3.1.9 | - | -
MNXR63792_i | H(+) + a butyryl-[acp] + malonyl-CoA <-> CoA + CO(2) + a 3-oxo-hexanoyl-[acp] | intracellular | 2.3.1.41 | MetaCyc_GJIT_2870_MONOMER or MetaCyc_GJIT_2566_MONOMER | -
MNXR22552_i | NADH(2-) + CO(2) + D-ribulose 5-phosphate(2-) <-> 6-phosphonatooxy-D-gluconate + NAD(+) | intracellular | 1.1.1.- | - | -
MNXR23949_i | H(+) + NADH(2-) + a trans hex-2-enoyl-[acp] <-> a hexanoyl-[acp] + NAD(+) | intracellular | 1.3.1.9 | - | -
MNXR63793_i | H(+) + a hexanoyl-[acp] + malonyl-CoA <-> CoA + CO(2) + a 3-oxo-octanoyl-[acp] | intracellular | 2.3.1.41 | MetaCyc_GJIT_2870_MONOMER or MetaCyc_GJIT_2566_MONOMER | -
MNXR16307_i: 4-(phosphonooxy)threonine:NAD oxidoreductase | NADH(2-) + 3-ammonio-2-oxopropyl phosphate(1-) + CO(2) <-> 4-(phosphonooxy)-L-threonine + NAD(+) | intracellular | 1.1.1.262 | MetaCyc_GJIT_3150_MONOMER or MetaCyc_GJIT_2654_MONOMER | -
MNXR22908_i | H(+) + NADH(2-) + 2-methylbutanal <-> 2-methylbutan-1-ol + NAD(+) | intracellular | 1.1.1.1 | MetaCyc_GJIT_3642_MONOMER or MetaCyc_GJIT_3665_MONOMER or MetaCyc_GJIT_3694_MONOMER or MetaCyc_GJIT_3913_MONOMER or MetaCyc_GJIT_3967_MONOMER or MetaCyc_GJIT_4160_MONOMER or MetaCyc_GJIT_275_MONOMER or MetaCyc_GJIT_1086_MONOMER or MetaCyc_GJIT_1373_MONOMER or MetaCyc_GJIT_2417_MONOMER | -
MNXR21032_i | H(+) + NADH(2-) + (5-hydroxyindol-3-yl)acetaldehyde <-> NAD(+) + 5-hydroxytryptophol | intracellular | 1.1.1.1 | MetaCyc_GJIT_3642_MONOMER or MetaCyc_GJIT_3665_MONOMER or MetaCyc_GJIT_3694_MONOMER or MetaCyc_GJIT_3913_MONOMER or MetaCyc_GJIT_3967_MONOMER or MetaCyc_GJIT_4160_MONOMER or MetaCyc_GJIT_275_MONOMER or MetaCyc_GJIT_1086_MONOMER or MetaCyc_GJIT_1373_MONOMER or MetaCyc_GJIT_2417_MONOMER | -
MNXR37188_i | H(+) + NADH(2-) + keto-D-fructuronate <-> D-mannonate + NAD(+) | intracellular | 1.1.1.57 | MetaCyc_GJIT_4162_MONOMER | -
MNXR37199_i | H(+) + NADH(2-) + 2D-2,3,5/4,6-pentahydroxycyclohexanone <-> myo-inositol + NAD(+) | intracellular | 1.1.1.18 | MetaCyc_GJIT_3899_MONOMER | -
MNXR37344_i | H2O + myo-inositol monophosphate <-> myo-inositol + phosphate | intracellular | 3.1.3.25 | MetaCyc_GJIT_3906_MONOMER or MetaCyc_GJIT_1221_MONOMER | -
MNXR58022_i | H2O + 1D-myo-inositol 6-phosphate(2-) <-> myo-inositol + phosphate | intracellular | 3.1.3.25 | - | -
MNXR62244_i | myo-inositol + phosphate <-> 1D-myo-inositol (5)-monophosphate + H2O | intracellular | 3.1.3.25 | - | -
MNXR63326_i | H2O + 1D-myo-inositol (2) monophosphate <-> myo-inositol + phosphate | intracellular | - | - | -
MNXR37719_i | 5,6,7,8-tetrahydrobiopterin + NAD(+) <-> H(+) + NADH(2-) + 7,8-dihydrobiopterin | intracellular | 1.5.1.- | - | -
MNXR37718_i | 4a-hydroxytetrahydrobiopterin <-> H2O + 7,8-dihydrobiopterin | intracellular | 4.2.1.96 | MetaCyc_GJIT_96_MONOMER | -
RXN-13773 | L-gluconate: C6H11O7 + NAD(+) <-> 5-dehydro-L-gluconate: C6H9O7 + NADH(2-) + H(+) | intracellular | - | - | -
RXN-13771 | L-glucose + NAD(+) <-> L-glucono-1,5-lactone: C6H10O6 + NADH(2-) + H(+) | intracellular | - | - | -
MNXR26379_i | 2 H(+) + NADH(2-) + urate <-> 9H-xanthine + H2O + NAD(+) | intracellular | 1.17.1.4 | MetaCyc_GJIT_457_MONOMER or MetaCyc_GJIT_458_MONOMER | -
MNXR23934_i | H(+) + NADH(2-) + a trans-octadec-2-enoyl-[acp] <-> a stearoyl-[acp] + NAD(+) | intracellular | 1.3.1.9 | - | -
RXN-13872 | NAD(+) <-> cyclic ADP-ribose: C15H20N5O13P2 + nicotinamide | intracellular | - | - | -
RXN-13873 | cyclic ADP-ribose: C15H20N5O13P2 + H2O <-> ADP-D-ribose + H(+) | intracellular | - | - | -
MNXR64144_i | H2O + fatty aldehyde + NAD(+) <-> 2 H(+) + NADH(2-) + a 2,3,4-saturated fatty acid | intracellular | 1.2.1.- | - | -
MNXR64197_i | H2O + a 2,3,4-saturated fatty acyl CoA <-> H(+) + CoA + a 2,3,4-saturated fatty acid | intracellular | 3.1.2.2 | MetaCyc_GJIT_966_MONOMER | -
MNXR61858_i | diphosphate(3-) + AMP + a 2,3,4-saturated fatty acyl CoA <-> CoA + ATP + a 2,3,4-saturated fatty acid | intracellular | 6.2.1.3 | MetaCyc_GJIT_379_MONOMER | -
MNXR62107_i | H2O + NAD(+) + a primary alcohol <-> H(+) + NADH(2-) + alkyl hydroperoxide | intracellular | 1.8.1.- | MetaCyc_GJIT_3895_MONOMER or MetaCyc_GJIT_3896_MONOMER or MetaCyc_GJIT_4014_MONOMER or MetaCyc_GJIT_2304_MONOMER | -
MNXR64148_i | H2O + fatty aldehyde + NAD(+) <-> 2 H(+) + NADH(2-) + a straight chain 2,3,4-saturated fatty acid | intracellular | 1.2.1.- | - | -
MNXR64149_i | diphosphate(3-) + AMP + a straight chain 2,3,4-saturated fatty acyl CoA <-> CoA + ATP + a straight chain 2,3,4-saturated fatty acid | intracellular | 6.2.1.- | MetaCyc_GJIT_379_MONOMER | -